Lahtvee2016 - Automatically generated model for S. cerevisiae - etoh60_2 (BioModels MODEL1511100007): Arginine metabolism
Organism: Saccharomyces cerevisiae
10 reactions.

1. Carbamoyl-phosphate synthase arginine-specific large chain (r0425), EC 6.3.5.5
   2 ATP + L-glutamine + CO2 + 2 H2O => 2 ADP + L-glutamate + carbamoyl phosphate + phosphate  (cytosol)

2. Ornithine carbamoyltransferase (ARG3_OLD), EC 2.1.3.3
   L-ornithine + carbamoyl phosphate => L-citrulline + phosphate  (cytosol)

3. Argininosuccinate synthase (r0570), EC 6.3.4.5
   ATP + L-aspartate + L-citrulline <=> AMP + N-(L-arginino)succinate + diphosphate  (cytosol)

4. Argininosuccinate lyase (r0571), EC 4.3.2.1
   N-(L-arginino)succinate <=> fumarate + L-arginine  (cytosol)

5. Ornithine decarboxylase (r0585), EC 4.1.1.17
   L-ornithine => putrescine + CO2  (cytosol)

6. Amino-acid acetyltransferase (r0566), EC 2.3.1.1
   acetyl-CoA + L-glutamate => coenzyme A + N-acetyl-L-glutamate  (mitochondria)

7. Acetylglutamate kinase (r0567), EC 2.7.2.8
   ATP + N-acetyl-L-glutamate => ADP + N-acetyl-L-gamma-glutamyl phosphate  (mitochondria)

8. N-acetyl-gamma-glutamyl-phosphate reductase (r0560), EC 1.2.1.38
   NADPH + N-acetyl-L-gamma-glutamyl phosphate => NADP(+) + N-acetyl-L-glutamate 5-semialdehyde + phosphate  (mitochondria)

9. Acetylornithine aminotransferase, mitochondrial (r0568), EC 2.6.1.11
   L-glutamate + N-acetyl-L-glutamate 5-semialdehyde => 2-oxoglutarate + N2-acetyl-L-ornithine  (mitochondria)

10. Glutamate N-acetyltransferase (r0583), EC 2.3.1.35
   L-glutamate + N2-acetyl-L-ornithine => L-ornithine + N-acetyl-L-glutamate  (mitochondria)